ecModel_batch (SysBioChalmers/EnzymeConstrained_humanModels): Nucleotide metabolism (part 1 of 2)
Organism: Homo sapiens
430 reactions and 141 genes.

1. (No1) (HMR_3966No1)
   ATP [mitochondria] + H2O [mitochondria] + 6.6934e-07 prot_Q9BY32 [extracellular] => AMP [mitochondria] + H+ [mitochondria] + PPi [mitochondria]
   Genes: ITPA

2. (arm) (arm_HMR_3999)
   ADP + H2O => pmet_HMR_3999  (extracellular)
   Genes: ENTPD1 or ENTPD3

3. (No1) (HMR_3999No1)
   3.5935e-06 prot_P49961 + pmet_HMR_3999 => AMP + H+ + Pi  (extracellular)
   Genes: ENTPD1

4. (No2) (HMR_3999No2)
   3.5935e-06 prot_O75355 + pmet_HMR_3999 => AMP + H+ + Pi  (extracellular)
   Genes: ENTPD3

5. (No1) (HMR_4054No1)
   ATP [cytosol] + thymidine [cytosol] + 9.8503e-07 prot_P04183 [extracellular] => ADP [cytosol] + dTMP [cytosol] + H+ [cytosol]
   Genes: TK1

6. (arm) (arm_HMR_4061)
   H2O + UTP => pmet_HMR_4061  (extracellular)
   Genes: ENTPD1 or ENTPD3

7. (No1) (HMR_4061No1)
   2.6864e-06 prot_P49961 + pmet_HMR_4061 => H+ + Pi + UDP  (extracellular)
   Genes: ENTPD1

8. (No2) (HMR_4061No2)
   2.6864e-06 prot_O75355 + pmet_HMR_4061 => H+ + Pi + UDP  (extracellular)
   Genes: ENTPD3

9. (arm) (arm_HMR_4083)
   adenosine + ATP => pmet_HMR_4083  (mitochondria)
   Genes: ADK or DCK

10. (No1) (HMR_4083No1)
   0.00055556 prot_P55263 [extracellular] + pmet_HMR_4083 [mitochondria] => ADP [mitochondria] + AMP [mitochondria] + H+ [mitochondria]
   Genes: ADK

11. (No2) (HMR_4083No2)
   0.00069444 prot_P27707 [extracellular] + pmet_HMR_4083 [mitochondria] => ADP [mitochondria] + AMP [mitochondria] + H+ [mitochondria]
   Genes: DCK

12. (arm) (arm_HMR_4136)
   GTP + H2O => pmet_HMR_4136  (extracellular)
   Genes: DNM2 or DNM1L or EEF1A2 or DNM1 or ENTPD1 or EFL1 or EEF1A1 or GFM2 or EEF2 or ENTPD3 or GFM1 or CANT1 or TUFM or ENTPD5 or ENTPD4 or ENTPD6

13. (No1) (HMR_4136No1)
   pmet_HMR_4136 + 0.00015873 prot_P50570 => GDP + H+ + Pi  (extracellular)
   Genes: DNM2

14. (No2) (HMR_4136No2)
   pmet_HMR_4136 + 0.00015873 prot_O00429 => GDP + H+ + Pi  (extracellular)
   Genes: DNM1L

15. (No3) (HMR_4136No3)
   pmet_HMR_4136 + 0.00015873 prot_Q05639 => GDP + H+ + Pi  (extracellular)
   Genes: EEF1A2

16. (No4) (HMR_4136No4)
   pmet_HMR_4136 + 0.00015873 prot_Q05193 => GDP + H+ + Pi  (extracellular)
   Genes: DNM1

17. (No5) (HMR_4136No5)
   3.4336e-06 prot_P49961 + pmet_HMR_4136 => GDP + H+ + Pi  (extracellular)
   Genes: ENTPD1

18. (No6) (HMR_4136No6)
   pmet_HMR_4136 + 0.00015873 prot_Q7Z2Z2 => GDP + H+ + Pi  (extracellular)
   Genes: EFL1

19. (No7) (HMR_4136No7)
   pmet_HMR_4136 + 0.00015873 prot_P68104 => GDP + H+ + Pi  (extracellular)
   Genes: EEF1A1

20. (No8) (HMR_4136No8)
   pmet_HMR_4136 + 0.00015873 prot_Q969S9 => GDP + H+ + Pi  (extracellular)
   Genes: GFM2

21. (No9) (HMR_4136No9)
   pmet_HMR_4136 + 0.00015873 prot_P13639 => GDP + H+ + Pi  (extracellular)
   Genes: EEF2

22. (No10) (HMR_4136No10)
   3.4336e-06 prot_O75355 + pmet_HMR_4136 => GDP + H+ + Pi  (extracellular)
   Genes: ENTPD3

23. (No11) (HMR_4136No11)
   pmet_HMR_4136 + 0.00015873 prot_Q96RP9 => GDP + H+ + Pi  (extracellular)
   Genes: GFM1

24. (No12) (HMR_4136No12)
   1.1671e-06 prot_Q8WVQ1 + pmet_HMR_4136 => GDP + H+ + Pi  (extracellular)
   Genes: CANT1

25. (No13) (HMR_4136No13)
   pmet_HMR_4136 + 0.00015873 prot_P49411 => GDP + H+ + Pi  (extracellular)
   Genes: TUFM

26. (No14) (HMR_4136No14)
   7.2527e-08 prot_O75356 + pmet_HMR_4136 => GDP + H+ + Pi  (extracellular)
   Genes: ENTPD5

27. (No15) (HMR_4136No15)
   1.1671e-06 prot_Q9Y227 + pmet_HMR_4136 => GDP + H+ + Pi  (extracellular)
   Genes: ENTPD4

28. (No16) (HMR_4136No16)
   1.1671e-06 prot_O75354 + pmet_HMR_4136 => GDP + H+ + Pi  (extracellular)
   Genes: ENTPD6

29. (arm) (arm_HMR_4180)
   ATP + cytidine => pmet_HMR_4180  (cytosol)
   Genes: UCK1 or UCK2 or UCKL1

30. (No1) (HMR_4180No1)
   8.6806e-05 prot_Q9HA47 [extracellular] + pmet_HMR_4180 [cytosol] => ADP [cytosol] + CMP [cytosol] + H+ [cytosol]
   Genes: UCK1

31. (No2) (HMR_4180No2)
   8.6806e-05 prot_Q9BZX2 [extracellular] + pmet_HMR_4180 [cytosol] => ADP [cytosol] + CMP [cytosol] + H+ [cytosol]
   Genes: UCK2

32. (No3) (HMR_4180No3)
   8.6806e-05 prot_Q9NWZ5 [extracellular] + pmet_HMR_4180 [cytosol] => ADP [cytosol] + CMP [cytosol] + H+ [cytosol]
   Genes: UCKL1

33. (arm) (arm_HMR_4185)
   ATP + H+ + sulfate => pmet_HMR_4185  (cytosol)
   Genes: PAPSS1 or PAPSS2

34. (No1) (HMR_4185No1)
   pmet_HMR_4185 [cytosol] + 6.3131e-05 prot_O43252 [extracellular] => adenylyl sulfate [cytosol] + PPi [cytosol]
   Genes: PAPSS1

35. (arm) (arm_HMR_4186)
   adenylyl sulfate + ATP => pmet_HMR_4186  (cytosol)
   Genes: PAPSS1 or PAPSS2

36. (No1) (HMR_4186No1)
   6.3131e-05 prot_O43252 [extracellular] + pmet_HMR_4186 [cytosol] => ADP [cytosol] + H+ [cytosol] + PAPS [cytosol]
   Genes: PAPSS1

37. (No2) (HMR_4186No2)
   6.3131e-05 prot_O95340 [extracellular] + pmet_HMR_4186 [cytosol] => ADP [cytosol] + H+ [cytosol] + PAPS [cytosol]
   Genes: PAPSS2

38. (No2) (HMR_4185No2)
   pmet_HMR_4185 [cytosol] + 6.3131e-05 prot_O95340 [extracellular] => adenylyl sulfate [cytosol] + PPi [cytosol]
   Genes: PAPSS2

39. (arm) (arm_HMR_4342)
   H2O + IDP => pmet_HMR_4342  (extracellular)
   Genes: ENTPD1 or ENTPD3 or CANT1 or ENTPD5 or ENTPD4 or ENTPD6

40. (No1) (HMR_4342No1)
   3.4766e-06 prot_P49961 + pmet_HMR_4342 => H+ + IMP + Pi  (extracellular)
   Genes: ENTPD1

41. (No2) (HMR_4342No2)
   3.4766e-06 prot_O75355 + pmet_HMR_4342 => H+ + IMP + Pi  (extracellular)
   Genes: ENTPD3

42. (No3) (HMR_4342No3)
   1.1671e-06 prot_Q8WVQ1 + pmet_HMR_4342 => H+ + IMP + Pi  (extracellular)
   Genes: CANT1

43. (No4) (HMR_4342No4)
   7.2527e-08 prot_O75356 + pmet_HMR_4342 => H+ + IMP + Pi  (extracellular)
   Genes: ENTPD5

44. (No5) (HMR_4342No5)
   1.1671e-06 prot_Q9Y227 + pmet_HMR_4342 => H+ + IMP + Pi  (extracellular)
   Genes: ENTPD4

45. (No6) (HMR_4342No6)
   1.1671e-06 prot_O75354 + pmet_HMR_4342 => H+ + IMP + Pi  (extracellular)
   Genes: ENTPD6

46. (No1) (HMR_4483No1)
   ATP [mitochondria] + thymidine [mitochondria] + 9.8503e-07 prot_O00142 [extracellular] => ADP [mitochondria] + dTMP [mitochondria] + H+ [mitochondria]
   Genes: TK2

47. (No1) (HMR_4601No1)
   ATP [mitochondria] + deoxyguanosine [mitochondria] + 9.2593e-05 prot_Q16854 [extracellular] => ADP [mitochondria] + dGMP [mitochondria] + H+ [mitochondria]
   Genes: DGUOK

48. (No1) (HMR_4633No1)
   ATP [cytosol] + deoxyadenosine [cytosol] + 1.5432e-06 prot_P00813 [extracellular] => ADP [cytosol] + dAMP [cytosol] + H+ [cytosol]
   Genes: ADA

49. (reversible) (No1) (HMR_7802_REVNo1)
   dAMP [cytosol] + dATP [cytosol] + 3.1584e-07 prot_Q9Y6K8 [extracellular] => 2 dADP [cytosol]
   Genes: AK5

50. (No1) (HMR_7802No1)
   2 dADP [cytosol] + 3.1584e-07 prot_Q9Y6K8 [extracellular] => dAMP [cytosol] + dATP [cytosol]
   Genes: AK5

51. (arm) (arm_HMR_7160)
   0.3 dATP + 0.2 dCTP + 0.2 dGTP + 0.3 dTTP => pmet_HMR_7160  (cytosol)
   Genes: (POLE4 and POLE3) or (POLD1 and POLD3 and POLD2 and POLD4) or (POLA2 and POLA1) or (POLA2 and POLD1 and POLD3 and POLE2 and POLA1 and POLD2 and POLE4 and POLE3 and POLD4 and POLE) or REV3L or POLQ or POLB or POLI or RFC5 or TENT4A or POLK or POLM or MYBBP1A or POLG or POLL or POLH or POLG2

52. (No1) (HMR_7160No1)
   pmet_HMR_7160 [cytosol] + 0.0067751 prot_Q9NR33 [extracellular] + 0.0067751 prot_Q9NRF9 [extracellular] => DNA [cytosol] + PPi [cytosol]
   Genes: POLE4 and POLE3

53. (arm) (arm_HMR_7163)
   DNA + H2O => pmet_HMR_7163  (cytosol)
   Genes: (RAD1 and RAD9A) or ENSG00000164053 or TREX1

54. (No1) (HMR_7163No1)
   pmet_HMR_7163 [cytosol] + 0.0010643 prot_O60671 [extracellular] + 0.0010643 prot_Q99638 [extracellular] => 0.3 dAMP [cytosol] + 0.2 dCMP [cytosol] + 0.2 dGMP [cytosol] + 0.3 dTMP [cytosol]
   Genes: RAD1 and RAD9A

55. (No1) (HMR_4507No1)
   dCMP [cytosol] + H2O [cytosol] + 2.8935e-07 prot_P32321 [extracellular] => dUMP [cytosol] + NH3 [cytosol]
   Genes: DCTD

56. (reversible) (No1) (HMR_3968_REVNo1)
   ATP [cytosol] + dUMP [cytosol] + 5.787e-05 prot_P23919 [extracellular] => ADP [cytosol] + dUDP [cytosol]
   Genes: DTYMK

57. (No1) (HMR_3965No1)
   dUDP [cytosol] + H2O [cytosol] + 4.2735e-06 prot_P33316 [extracellular] => dUMP [cytosol] + H+ [cytosol] + Pi [cytosol]
   Genes: DUT

58. (No1) (HMR_3968No1)
   ADP [cytosol] + dUDP [cytosol] + 5.787e-05 prot_P23919 [extracellular] => ATP [cytosol] + dUMP [cytosol]
   Genes: DTYMK

59. (reversible) (No1) (HMR_8450_REVNo1)
   dCMP [cytosol] + dGTP [cytosol] + 3.8052e-06 prot_P30085 [extracellular] => dCDP [cytosol] + dGDP [cytosol]
   Genes: CMPK1

60. (No1) (HMR_4516No1)
   dCDP [cytosol] + H2O [cytosol] + 2.9869e-05 prot_Q9H773 [extracellular] => dCMP [cytosol] + H+ [cytosol] + Pi [cytosol]
   Genes: DCTPP1

61. (reversible) (No1) (HMR_8452_REVNo1)
   dCMP [cytosol] + dCTP [cytosol] + 3.8052e-06 prot_P30085 [extracellular] => 2 dCDP [cytosol]
   Genes: CMPK1

62. (No1) (HMR_7871No1)
   dCDP [cytosol] + UDP [cytosol] + 1.4775e-06 prot_P30085 [extracellular] => dCTP [cytosol] + UMP [cytosol]
   Genes: CMPK1

63. (reversible) (No1) (HMR_7871_REVNo1)
   dCTP [cytosol] + UMP [cytosol] + 1.4775e-06 prot_P30085 [extracellular] => dCDP [cytosol] + UDP [cytosol]
   Genes: CMPK1

64. (No1) (HMR_8450No1)
   dCDP [cytosol] + dGDP [cytosol] + 1.4775e-06 prot_P30085 [extracellular] => dCMP [cytosol] + dGTP [cytosol]
   Genes: CMPK1

65. (reversible) (No1) (HMR_8454_REVNo1)
   dATP [cytosol] + dCMP [cytosol] + 3.8052e-06 prot_P30085 [extracellular] => dADP [cytosol] + dCDP [cytosol]
   Genes: CMPK1

66. (No1) (HMR_7869No1)
   dADP [cytosol] + UDP [cytosol] + 1.4775e-06 prot_P30085 [extracellular] => dATP [cytosol] + UMP [cytosol]
   Genes: CMPK1

67. (reversible) (No1) (HMR_7869_REVNo1)
   dATP [cytosol] + UMP [cytosol] + 1.4775e-06 prot_P30085 [extracellular] => dADP [cytosol] + UDP [cytosol]
   Genes: CMPK1

68. (No1) (HMR_8454No1)
   dADP [cytosol] + dCDP [cytosol] + 1.4775e-06 prot_P30085 [extracellular] => dATP [cytosol] + dCMP [cytosol]
   Genes: CMPK1

69. (reversible) (No1) (HMR_8469_REVNo1)
   CMP [cytosol] + dATP [cytosol] + 2.1368e-06 prot_P30085 [extracellular] => CDP [cytosol] + dADP [cytosol]
   Genes: CMPK1

70. (No1) (HMR_3967No1)
   CDP [cytosol] + GDP [cytosol] + 7.3099e-06 prot_P30085 [extracellular] => CMP [cytosol] + GTP [cytosol]
   Genes: CMPK1

71. (No1) (HMR_4024No1)
   ADP [cytosol] + CDP [cytosol] + 1.4775e-06 prot_P30085 [extracellular] => ATP [cytosol] + CMP [cytosol]
   Genes: CMPK1

72. (arm) (arm_HMR_7162)
   0.18 ADP + 0.3 CDP + 0.34 GDP + 0.18 UDP => pmet_HMR_7162  (cytosol)
   Genes: (POLR3G or POLR3GL) and (PAPOLA or PAPOLG or TENT2) and (TUT7 or TUT4 or TUT1) and (ENSG00000181222 or ENSG00000284832) and (POLR3E or ENSG00000284282) and (POLR1H or ENSG00000206502 or ENSG00000224859 or ENSG00000233795 or ENSG00000235176 or ENSG00000235443 or ENSG00000236808 or ENSG00000236949) and POLR2J and POLR3B and POLR2B and POLR1A and POLR2E and POLRMT and POLR2F and POLR3H and POLR2C and POLR2I and MTPAP and POLR1B and POLR3F and POLR1E and POLR2D and POLR2K and POLR3A and POLR3K and POLR2H and POLR2G and POLR3D and POLR1C and POLR2L and POLR3C and ENSG00000186184

73. (No1) (HMR_7162No1)
   0.0015432 prot_O15318 [extracellular] + pmet_HMR_7162 [cytosol] => Pi [cytosol] + RNA [cytosol]
   Genes: POLR3G

74. (arm) (arm_HMR_7164)
   H2O + RNA => pmet_HMR_7164  (cytosol)
   Genes: (RAD1 and RAD9A) or ENSG00000164053 or TREX1

75. (No1) (HMR_7164No1)
   0.0010643 prot_O60671 [extracellular] + 0.0010643 prot_Q99638 [extracellular] + pmet_HMR_7164 [cytosol] => 0.18 AMP [cytosol] + 0.3 CMP [cytosol] + 0.34 GMP [cytosol] + 0.18 UMP [cytosol]
   Genes: RAD1 and RAD9A

76. (reversible) (No1) (HMR_7863_REVNo1)
   CTP [cytosol] + UMP [cytosol] + 1.4775e-06 prot_P30085 [extracellular] => CDP [cytosol] + UDP [cytosol]
   Genes: CMPK1

77. (No1) (HMR_7863No1)
   CDP [cytosol] + UDP [cytosol] + 1.4775e-06 prot_P30085 [extracellular] => CTP [cytosol] + UMP [cytosol]
   Genes: CMPK1

78. (arm) (arm_HMR_7161)
   0.18 ATP + 0.3 CTP + 0.34 GTP + 0.18 UTP => pmet_HMR_7161  (cytosol)
   Genes: (POLR3G or POLR3GL) and (PAPOLA or PAPOLG or TENT2) and (TUT7 or TUT4 or TUT1) and (ENSG00000181222 or ENSG00000284832) and (POLR3E or ENSG00000284282) and (POLR1H or ENSG00000206502 or ENSG00000224859 or ENSG00000233795 or ENSG00000235176 or ENSG00000235443 or ENSG00000236808 or ENSG00000236949) and POLR2J and POLR3B and POLR2B and POLR1A and POLR2E and POLRMT and POLR2F and POLR3H and POLR2C and POLR2I and MTPAP and POLR1B and POLR3F and POLR1E and POLR2D and POLR2K and POLR3A and POLR3K and POLR2H and POLR2G and POLR3D and POLR1C and POLR2L and POLR3C and ENSG00000186184

79. (No1) (HMR_7161No1)
   pmet_HMR_7161 [cytosol] + 9.2764e-07 prot_O15318 [extracellular] => PPi [cytosol] + RNA [cytosol]
   Genes: POLR3G

80. (No2) (HMR_7161No2)
   pmet_HMR_7161 [cytosol] + 0.00051546 prot_P51003 [extracellular] + 0.00051546 prot_Q9BT43 [extracellular] => PPi [cytosol] + RNA [cytosol]
   Genes: POLR3GL and PAPOLA

81. (No3) (HMR_7161No3)
   pmet_HMR_7161 [cytosol] + 0.00051546 prot_Q9BWT3 [extracellular] => PPi [cytosol] + RNA [cytosol]
   Genes: PAPOLG

82. (No4) (HMR_7161No4)
   pmet_HMR_7161 [cytosol] + 0.00051546 prot_Q5VYS8 [extracellular] + 0.00051546 prot_Q6PIY7 [extracellular] => PPi [cytosol] + RNA [cytosol]
   Genes: TENT2 and TUT7

83. (No5) (HMR_7161No5)
   pmet_HMR_7161 [cytosol] + 0.091174 prot_Q5TAX3 [extracellular] => PPi [cytosol] + RNA [cytosol]
   Genes: TUT4

84. (No6) (HMR_7161No6)
   pmet_HMR_7161 [cytosol] + 9.2764e-07 prot_P24928 [extracellular] + 9.2764e-07 prot_Q9H6E5 [extracellular] => PPi [cytosol] + RNA [cytosol]
   Genes: TUT1 and ENSG00000181222

85. (No7) (HMR_7161No7)
   pmet_HMR_7161 [cytosol] + 9.2764e-07 prot_Q9NVU0 [extracellular] => PPi [cytosol] + RNA [cytosol]
   Genes: POLR3E

86. (No8) (HMR_7161No8)
   pmet_HMR_7161 [cytosol] + 9.2764e-07 prot_Q9P1U0 [extracellular] => PPi [cytosol] + RNA [cytosol]
   Genes: POLR1H

87. (No9) (HMR_7161No9)
   9.2764e-07 prot_Q9Y535 [extracellular] + pmet_HMR_7161 [cytosol] + 9.2764e-07 prot_O00411 [extracellular] + 9.2764e-07 prot_O14802 [extracellular] + 9.2764e-07 prot_O15160 [extracellular] + 9.2764e-07 prot_O15514 [extracellular] + 9.2764e-07 prot_O95602 [extracellular] + 9.2764e-07 prot_P05423 [extracellular] + 9.2764e-07 prot_P19387 [extracellular] + 9.2764e-07 prot_P19388 [extracellular] + 9.2764e-07 prot_P30876 [extracellular] + 9.2764e-07 prot_P36954 [extracellular] + 9.2764e-07 prot_P52434 [extracellular] + 9.2764e-07 prot_P52435 [extracellular] + 9.2764e-07 prot_P53803 [extracellular] + 9.2764e-07 prot_P61218 [extracellular] + 9.2764e-07 prot_P62487 [extracellular] + 9.2764e-07 prot_P62875 [extracellular] + 9.2764e-07 prot_Q9BUI4 [extracellular] + 9.2764e-07 prot_Q9GZS1 [extracellular] + 9.2764e-07 prot_Q9H1D9 [extracellular] + 9.2764e-07 prot_Q9H9Y6 [extracellular] + 9.2764e-07 prot_Q9NVV4 [extracellular] + 9.2764e-07 prot_Q9NW08 [extracellular] + 9.2764e-07 prot_Q9Y2Y1 [extracellular] => PPi [cytosol] + RNA [cytosol]

88. (reversible) (No1) (HMR_8463_REVNo1)
   CTP [cytosol] + dCMP [cytosol] + 3.8052e-06 prot_P30085 [extracellular] => CDP [cytosol] + dCDP [cytosol]
   Genes: CMPK1

89. (No1) (HMR_8448No1)
   CDP [cytosol] + dGDP [cytosol] + 1.4775e-06 prot_P30085 [extracellular] => CMP [cytosol] + dGTP [cytosol]
   Genes: CMPK1

90. (reversible) (No1) (HMR_7873_REVNo1)
   dGTP [cytosol] + UMP [cytosol] + 1.4775e-06 prot_P30085 [extracellular] => dGDP [cytosol] + UDP [cytosol]
   Genes: CMPK1

91. (No1) (HMR_7873No1)
   dGDP [cytosol] + UDP [cytosol] + 1.4775e-06 prot_P30085 [extracellular] => dGTP [cytosol] + UMP [cytosol]
   Genes: CMPK1

92. (reversible) (No1) (HMR_8448_REVNo1)
   CMP [cytosol] + dGTP [cytosol] + 2.1368e-06 prot_P30085 [extracellular] => CDP [cytosol] + dGDP [cytosol]
   Genes: CMPK1

93. (No1) (HMR_8463No1)
   CDP [cytosol] + dCDP [cytosol] + 1.4775e-06 prot_P30085 [extracellular] => CTP [cytosol] + dCMP [cytosol]
   Genes: CMPK1

94. (reversible) (No1) (HMR_8465_REVNo1)
   CMP [cytosol] + CTP [cytosol] + 2.1368e-06 prot_P30085 [extracellular] => 2 CDP [cytosol]
   Genes: CMPK1

95. (No1) (HMR_8465No1)
   2 CDP [cytosol] + 1.4775e-06 prot_P30085 [extracellular] => CMP [cytosol] + CTP [cytosol]
   Genes: CMPK1

96. (No1) (HMR_8467No1)
   CDP [cytosol] + UDP [cytosol] + 1.4775e-06 prot_P30085 [extracellular] => CMP [cytosol] + UTP [cytosol]
   Genes: CMPK1

97. (reversible) (No1) (HMR_7865_REVNo1)
   UMP [cytosol] + UTP [cytosol] + 1.4775e-06 prot_P30085 [extracellular] => 2 UDP [cytosol]
   Genes: CMPK1

98. (reversible) (No1) (HMR_8456_REVNo1)
   dCMP [cytosol] + UTP [cytosol] + 3.8052e-06 prot_P30085 [extracellular] => dCDP [cytosol] + UDP [cytosol]
   Genes: CMPK1

99. (No1) (HMR_8452No1)
   2 dCDP [cytosol] + 1.4775e-06 prot_P30085 [extracellular] => dCMP [cytosol] + dCTP [cytosol]
   Genes: CMPK1

100. (reversible) (No1) (HMR_8461_REVNo1)
   dCMP [cytosol] + GTP [cytosol] + 5.623e-06 prot_Q9Y6K8 [extracellular] => dCDP [cytosol] + GDP [cytosol]
   Genes: AK5

101. (No1) (HMR_8456No1)
   dCDP [cytosol] + UDP [cytosol] + 1.4775e-06 prot_P30085 [extracellular] => dCMP [cytosol] + UTP [cytosol]
   Genes: CMPK1

102. (reversible) (No1) (HMR_8467_REVNo1)
   CMP [cytosol] + UTP [cytosol] + 2.1368e-06 prot_P30085 [extracellular] => CDP [cytosol] + UDP [cytosol]
   Genes: CMPK1

103. (No1) (HMR_8469No1)
   CDP [cytosol] + dADP [cytosol] + 1.4775e-06 prot_P30085 [extracellular] => CMP [cytosol] + dATP [cytosol]
   Genes: CMPK1

104. (No1) (HMR_8471No1)
   CDP [cytosol] + dCDP [cytosol] + 1.4775e-06 prot_P30085 [extracellular] => CMP [cytosol] + dCTP [cytosol]
   Genes: CMPK1

105. (reversible) (No1) (HMR_8471_REVNo1)
   CMP [cytosol] + dCTP [cytosol] + 2.1368e-06 prot_P30085 [extracellular] => CDP [cytosol] + dCDP [cytosol]
   Genes: CMPK1

106. (No1) (HMR_8461No1)
   dCDP [cytosol] + GDP [cytosol] + 7.3099e-06 prot_Q9Y6K8 [extracellular] => dCMP [cytosol] + GTP [cytosol]
   Genes: AK5

107. (reversible) (No1) (HMR_7867_REVNo1)
   GTP [cytosol] + UMP [cytosol] + 1.4775e-06 prot_P30085 [extracellular] => GDP [cytosol] + UDP [cytosol]
   Genes: CMPK1

108. (No2) (HMR_7164No2)
   0.0010643 prot_Q8WXE1 [extracellular] + pmet_HMR_7164 [cytosol] => 0.18 AMP [cytosol] + 0.3 CMP [cytosol] + 0.34 GMP [cytosol] + 0.18 UMP [cytosol]
   Genes: ENSG00000164053

109. (No3) (HMR_7164No3)
   0.0010643 prot_Q9NSU2 [extracellular] + pmet_HMR_7164 [cytosol] => 0.18 AMP [cytosol] + 0.3 CMP [cytosol] + 0.34 GMP [cytosol] + 0.18 UMP [cytosol]
   Genes: TREX1

110. (No2) (HMR_7162No2)
   0.0015432 prot_P51003 [extracellular] + 0.0015432 prot_Q9BT43 [extracellular] + pmet_HMR_7162 [cytosol] => Pi [cytosol] + RNA [cytosol]
   Genes: POLR3GL and PAPOLA

111. (No3) (HMR_7162No3)
   0.0015432 prot_Q9BWT3 [extracellular] + pmet_HMR_7162 [cytosol] => Pi [cytosol] + RNA [cytosol]
   Genes: PAPOLG

112. (No4) (HMR_7162No4)
   0.0015432 prot_Q5VYS8 [extracellular] + 0.0015432 prot_Q6PIY7 [extracellular] + pmet_HMR_7162 [cytosol] => Pi [cytosol] + RNA [cytosol]
   Genes: TENT2 and TUT7

113. (No5) (HMR_7162No5)
   0.30391 prot_Q5TAX3 [extracellular] + pmet_HMR_7162 [cytosol] => Pi [cytosol] + RNA [cytosol]
   Genes: TUT4

114. (No6) (HMR_7162No6)
   0.0015432 prot_P24928 [extracellular] + 0.0015432 prot_Q9H6E5 [extracellular] + pmet_HMR_7162 [cytosol] => Pi [cytosol] + RNA [cytosol]
   Genes: TUT1 and ENSG00000181222

115. (No7) (HMR_7162No7)
   0.0015432 prot_Q9NVU0 [extracellular] + pmet_HMR_7162 [cytosol] => Pi [cytosol] + RNA [cytosol]
   Genes: POLR3E

116. (No8) (HMR_7162No8)
   0.0015432 prot_Q9P1U0 [extracellular] + pmet_HMR_7162 [cytosol] => Pi [cytosol] + RNA [cytosol]
   Genes: POLR1H

117. (No9) (HMR_7162No9)
   0.0015432 prot_Q9Y535 [extracellular] + 0.0015432 prot_O00411 [extracellular] + 0.0015432 prot_O14802 [extracellular] + 0.0015432 prot_O15160 [extracellular] + 0.0015432 prot_O15514 [extracellular] + 0.0015432 prot_O95602 [extracellular] + 0.0015432 prot_P05423 [extracellular] + 0.0015432 prot_P19387 [extracellular] + 0.0015432 prot_P19388 [extracellular] + 0.0015432 prot_P30876 [extracellular] + 0.0015432 prot_P36954 [extracellular] + 0.0015432 prot_P52434 [extracellular] + 0.0015432 prot_P52435 [extracellular] + 0.0015432 prot_P53803 [extracellular] + 0.0015432 prot_P61218 [extracellular] + 0.0015432 prot_P62487 [extracellular] + 0.0015432 prot_P62875 [extracellular] + 0.0015432 prot_Q9BUI4 [extracellular] + 0.0015432 prot_Q9GZS1 [extracellular] + 0.0015432 prot_Q9H1D9 [extracellular] + 0.0015432 prot_Q9H9Y6 [extracellular] + 0.0015432 prot_Q9NVV4 [extracellular] + 0.0015432 prot_Q9NW08 [extracellular] + 0.0015432 prot_Q9Y2Y1 [extracellular] + pmet_HMR_7162 [cytosol] => Pi [cytosol] + RNA [cytosol]

118. (No2) (HMR_7163No2)
   pmet_HMR_7163 [cytosol] + 0.0010643 prot_Q8WXE1 [extracellular] => 0.3 dAMP [cytosol] + 0.2 dCMP [cytosol] + 0.2 dGMP [cytosol] + 0.3 dTMP [cytosol]
   Genes: ENSG00000164053

119. (No3) (HMR_7163No3)
   pmet_HMR_7163 [cytosol] + 0.0010643 prot_Q9NSU2 [extracellular] => 0.3 dAMP [cytosol] + 0.2 dCMP [cytosol] + 0.2 dGMP [cytosol] + 0.3 dTMP [cytosol]
   Genes: TREX1

120. (No2) (HMR_7160No2)
   pmet_HMR_7160 [cytosol] + 0.0067751 prot_P28340 [extracellular] + 0.0067751 prot_P49005 [extracellular] + 0.0067751 prot_Q15054 [extracellular] + 0.0067751 prot_Q9HCU8 [extracellular] => DNA [cytosol] + PPi [cytosol]
   Genes: POLD1 and POLD3 and POLD2 and POLD4

121. (No3) (HMR_7160No3)
   pmet_HMR_7160 [cytosol] + 0.0067751 prot_P09884 [extracellular] + 0.0067751 prot_Q14181 [extracellular] => DNA [cytosol] + PPi [cytosol]
   Genes: POLA2 and POLA1

122. (No4) (HMR_7160No4)
   pmet_HMR_7160 [cytosol] + 0.0067751 prot_Q9NR33 [extracellular] + 0.0067751 prot_Q9NRF9 [extracellular] + 0.0067751 prot_P28340 [extracellular] + 0.0067751 prot_P49005 [extracellular] + 0.0067751 prot_Q15054 [extracellular] + 0.0067751 prot_Q9HCU8 [extracellular] + 0.0067751 prot_P09884 [extracellular] + 0.0067751 prot_Q14181 [extracellular] + 0.0067751 prot_P56282 [extracellular] + 0.0067751 prot_Q07864 [extracellular] => DNA [cytosol] + PPi [cytosol]
   Genes: POLA2 and POLD1 and POLD3 and POLE2 and POLA1 and POLD2 and POLE4 and POLE3 and POLD4 and POLE

123. (No5) (HMR_7160No5)
   pmet_HMR_7160 [cytosol] + 0.0067751 prot_O60673 [extracellular] => DNA [cytosol] + PPi [cytosol]
   Genes: REV3L

124. (No6) (HMR_7160No6)
   pmet_HMR_7160 [cytosol] + 0.0067751 prot_O75417 [extracellular] => DNA [cytosol] + PPi [cytosol]
   Genes: POLQ

125. (No7) (HMR_7160No7)
   pmet_HMR_7160 [cytosol] + 0.0067751 prot_P06746 [extracellular] => DNA [cytosol] + PPi [cytosol]
   Genes: POLB

126. (No8) (HMR_7160No8)
   pmet_HMR_7160 [cytosol] + 0.0067751 prot_Q9UNA4 [extracellular] => DNA [cytosol] + PPi [cytosol]
   Genes: POLI

127. (No9) (HMR_7160No9)
   pmet_HMR_7160 [cytosol] + 0.0067751 prot_P40937 [extracellular] => DNA [cytosol] + PPi [cytosol]
   Genes: RFC5

128. (No10) (HMR_7160No10)
   pmet_HMR_7160 [cytosol] + 0.0015432 prot_Q5XG87 [extracellular] => DNA [cytosol] + PPi [cytosol]
   Genes: TENT4A

129. (No11) (HMR_7160No11)
   pmet_HMR_7160 [cytosol] + 0.0067751 prot_Q9UBT6 [extracellular] => DNA [cytosol] + PPi [cytosol]
   Genes: POLK

130. (No12) (HMR_7160No12)
   pmet_HMR_7160 [cytosol] + 0.0067751 prot_Q9NP87 [extracellular] => DNA [cytosol] + PPi [cytosol]
   Genes: POLM

131. (No13) (HMR_7160No13)
   pmet_HMR_7160 [cytosol] + 0.0067751 prot_Q9BQG0 [extracellular] => DNA [cytosol] + PPi [cytosol]
   Genes: MYBBP1A

132. (No14) (HMR_7160No14)
   pmet_HMR_7160 [cytosol] + 0.0067751 prot_P54098 [extracellular] => DNA [cytosol] + PPi [cytosol]
   Genes: POLG

133. (No15) (HMR_7160No15)
   pmet_HMR_7160 [cytosol] + 0.0067751 prot_Q9UGP5 [extracellular] => DNA [cytosol] + PPi [cytosol]
   Genes: POLL

134. (No16) (HMR_7160No16)
   pmet_HMR_7160 [cytosol] + 0.0067751 prot_Q9Y253 [extracellular] => DNA [cytosol] + PPi [cytosol]
   Genes: POLH

135. (No17) (HMR_7160No17)
   pmet_HMR_7160 [cytosol] + 0.0067751 prot_Q9UHN1 [extracellular] => DNA [cytosol] + PPi [cytosol]
   Genes: POLG2

136. (No1) (HMR_4806No1)
   10-formyl-THF [cytosol] + GAR [cytosol] + 3.7037e-05 prot_P22102 [extracellular] => H+ [cytosol] + N-formyl-GAR [cytosol] + THF [cytosol]
   Genes: GART

137. (arm) (arm_HMR_7713)
   AMP + H2O => pmet_HMR_7713  (lysosome)
   Genes: NT5C2 or NT5C3A or NT5C or NT5E or NT5C3B

138. (No1) (HMR_7713No1)
   9.6117e-07 prot_P49902 [extracellular] + pmet_HMR_7713 [lysosome] => adenosine [lysosome] + Pi [lysosome]
   Genes: NT5C2

139. (No2) (HMR_7713No2)
   9.6117e-07 prot_Q9H0P0 [extracellular] + pmet_HMR_7713 [lysosome] => adenosine [lysosome] + Pi [lysosome]
   Genes: NT5C3A

140. (No3) (HMR_7713No3)
   5.5556e-06 prot_Q8TCD5 [extracellular] + pmet_HMR_7713 [lysosome] => adenosine [lysosome] + Pi [lysosome]
   Genes: NT5C

141. (No4) (HMR_7713No4)
   9.6117e-07 prot_P21589 [extracellular] + pmet_HMR_7713 [lysosome] => adenosine [lysosome] + Pi [lysosome]
   Genes: NT5E

142. (No5) (HMR_7713No5)
   9.6117e-07 prot_Q969T7 [extracellular] + pmet_HMR_7713 [lysosome] => adenosine [lysosome] + Pi [lysosome]
   Genes: NT5C3B

143. (arm) (arm_HMR_7716)
   H2O + UMP => pmet_HMR_7716  (lysosome)
   Genes: NT5C2 or NT5C3A or NT5C or NT5E or NT5C3B

144. (No1) (HMR_7716No1)
   9.6117e-07 prot_P49902 [extracellular] + pmet_HMR_7716 [lysosome] => Pi [lysosome] + uridine [lysosome]
   Genes: NT5C2

145. (No2) (HMR_7716No2)
   9.6117e-07 prot_Q9H0P0 [extracellular] + pmet_HMR_7716 [lysosome] => Pi [lysosome] + uridine [lysosome]
   Genes: NT5C3A

146. (No3) (HMR_7716No3)
   2.8607e-07 prot_Q8TCD5 [extracellular] + pmet_HMR_7716 [lysosome] => Pi [lysosome] + uridine [lysosome]
   Genes: NT5C

147. (No4) (HMR_7716No4)
   9.6117e-07 prot_P21589 [extracellular] + pmet_HMR_7716 [lysosome] => Pi [lysosome] + uridine [lysosome]
   Genes: NT5E

148. (No5) (HMR_7716No5)
   9.6117e-07 prot_Q969T7 [extracellular] + pmet_HMR_7716 [lysosome] => Pi [lysosome] + uridine [lysosome]
   Genes: NT5C3B

149. (arm) (arm_HMR_7721)
   CMP + H2O => pmet_HMR_7721  (lysosome)
   Genes: NT5C2 or NT5C3A or NT5C or NT5E or NT5C3B

150. (No1) (HMR_7721No1)
   9.6117e-07 prot_P49902 [extracellular] + pmet_HMR_7721 [lysosome] => cytidine [lysosome] + Pi [lysosome]
   Genes: NT5C2

151. (No2) (HMR_7721No2)
   9.6117e-07 prot_Q9H0P0 [extracellular] + pmet_HMR_7721 [lysosome] => cytidine [lysosome] + Pi [lysosome]
   Genes: NT5C3A

152. (No3) (HMR_7721No3)
   2.8607e-07 prot_Q8TCD5 [extracellular] + pmet_HMR_7721 [lysosome] => cytidine [lysosome] + Pi [lysosome]
   Genes: NT5C

153. (No4) (HMR_7721No4)
   9.6117e-07 prot_P21589 [extracellular] + pmet_HMR_7721 [lysosome] => cytidine [lysosome] + Pi [lysosome]
   Genes: NT5E

154. (No5) (HMR_7721No5)
   9.6117e-07 prot_Q969T7 [extracellular] + pmet_HMR_7721 [lysosome] => cytidine [lysosome] + Pi [lysosome]
   Genes: NT5C3B

155. (arm) (arm_HMR_7725)
   dTMP + H2O => pmet_HMR_7725  (lysosome)
   Genes: NT5C2 or NT5C3A or NT5C or NT5E or NT5C3B

156. (No1) (HMR_7725No1)
   9.6117e-07 prot_P49902 [extracellular] + pmet_HMR_7725 [lysosome] => Pi [lysosome] + thymidine [lysosome]
   Genes: NT5C2

157. (No2) (HMR_7725No2)
   9.6117e-07 prot_Q9H0P0 [extracellular] + pmet_HMR_7725 [lysosome] => Pi [lysosome] + thymidine [lysosome]
   Genes: NT5C3A

158. (No3) (HMR_7725No3)
   4.5687e-05 prot_Q8TCD5 [extracellular] + pmet_HMR_7725 [lysosome] => Pi [lysosome] + thymidine [lysosome]
   Genes: NT5C

159. (No4) (HMR_7725No4)
   9.6117e-07 prot_P21589 [extracellular] + pmet_HMR_7725 [lysosome] => Pi [lysosome] + thymidine [lysosome]
   Genes: NT5E

160. (No5) (HMR_7725No5)
   9.6117e-07 prot_Q969T7 [extracellular] + pmet_HMR_7725 [lysosome] => Pi [lysosome] + thymidine [lysosome]
   Genes: NT5C3B

161. (arm) (arm_HMR_7728)
   GMP + H2O => pmet_HMR_7728  (lysosome)
   Genes: NT5C2 or NT5C3A or NT5C or NT5E or NT5C3B

162. (No1) (HMR_7728No1)
   9.6117e-07 prot_P49902 [extracellular] + pmet_HMR_7728 [lysosome] => guanosine [lysosome] + Pi [lysosome]
   Genes: NT5C2

163. (No2) (HMR_7728No2)
   9.6117e-07 prot_Q9H0P0 [extracellular] + pmet_HMR_7728 [lysosome] => guanosine [lysosome] + Pi [lysosome]
   Genes: NT5C3A

164. (No3) (HMR_7728No3)
   2.8607e-07 prot_Q8TCD5 [extracellular] + pmet_HMR_7728 [lysosome] => guanosine [lysosome] + Pi [lysosome]
   Genes: NT5C

165. (No4) (HMR_7728No4)
   9.6117e-07 prot_P21589 [extracellular] + pmet_HMR_7728 [lysosome] => guanosine [lysosome] + Pi [lysosome]
   Genes: NT5E

166. (No5) (HMR_7728No5)
   9.6117e-07 prot_Q969T7 [extracellular] + pmet_HMR_7728 [lysosome] => guanosine [lysosome] + Pi [lysosome]
   Genes: NT5C3B

167. (No1) (HMR_7800No1)
   ADP [cytosol] + GDP [cytosol] + 3.5476e-07 prot_Q9Y6K8 [extracellular] => AMP [cytosol] + GTP [cytosol]
   Genes: AK5

168. (No1) (HMR_7801No1)
   ADP [mitochondria] + GDP [mitochondria] + 2.3742e-06 prot_Q9UIJ7 [extracellular] => AMP [mitochondria] + GTP [mitochondria]
   Genes: AK3

169. (No1) (HMR_7865No1)
   2 UDP [cytosol] + 1.4775e-06 prot_P30085 [extracellular] => UMP [cytosol] + UTP [cytosol]
   Genes: CMPK1

170. (No1) (HMR_7866No1)
   2 UDP [nucleus] + 1.4775e-06 prot_P30085 [extracellular] => UMP [nucleus] + UTP [nucleus]
   Genes: CMPK1

171. (reversible) (No1) (HMR_7864_REVNo1)
   CTP [nucleus] + UMP [nucleus] + 1.4775e-06 prot_P30085 [extracellular] => CDP [nucleus] + UDP [nucleus]
   Genes: CMPK1

172. (No1) (HMR_7864No1)
   CDP [nucleus] + UDP [nucleus] + 1.4775e-06 prot_P30085 [extracellular] => CTP [nucleus] + UMP [nucleus]
   Genes: CMPK1

173. (arm) (arm_HMR_7885)
   ADP + CTP => pmet_HMR_7885  (nucleus)
   Genes: NME1-NME2 or NME1 or NME2

174. (No1) (HMR_7885No1)
   1.213e-06 prot_P15531 [extracellular] + pmet_HMR_7885 [nucleus] => ATP [nucleus] + CDP [nucleus]
   Genes: NME1

175. (No1) (HMR_8449No1)
   CDP [nucleus] + dGDP [nucleus] + 1.4775e-06 prot_P30085 [extracellular] => CMP [nucleus] + dGTP [nucleus]
   Genes: CMPK1

176. (arm) (arm_HMR_7888)
   ADP + dGTP => pmet_HMR_7888  (nucleus)
   Genes: NME1-NME2 or NME1 or NME2

177. (No1) (HMR_7888No1)
   1.9841e-07 prot_P15531 [extracellular] + pmet_HMR_7888 [nucleus] => ATP [nucleus] + dGDP [nucleus]
   Genes: NME1

178. (No1) (HMR_7874No1)
   dGDP [nucleus] + UDP [nucleus] + 1.4775e-06 prot_P30085 [extracellular] => dGTP [nucleus] + UMP [nucleus]
   Genes: CMPK1

179. (reversible) (No1) (HMR_7874_REVNo1)
   dGTP [nucleus] + UMP [nucleus] + 1.4775e-06 prot_P30085 [extracellular] => dGDP [nucleus] + UDP [nucleus]
   Genes: CMPK1

180. (No1) (HMR_8451No1)
   dCDP [nucleus] + dGDP [nucleus] + 1.4775e-06 prot_P30085 [extracellular] => dCMP [nucleus] + dGTP [nucleus]
   Genes: CMPK1

181. (No1) (HMR_8478No1)
   ADP [nucleus] + dCMP [nucleus] + H+ [nucleus] + 8.5208e-05 prot_P27707 [extracellular] => ATP [nucleus] + deoxycytidine [nucleus]
   Genes: DCK

182. (reversible) (No1) (HMR_8478_REVNo1)
   ATP [nucleus] + deoxycytidine [nucleus] + 0.00069444 prot_P27707 [extracellular] => ADP [nucleus] + dCMP [nucleus] + H+ [nucleus]
   Genes: DCK

183. (No1) (HMR_8479No1)
   dCMP [nucleus] + H+ [nucleus] + UDP [nucleus] + 8.5208e-05 prot_P27707 [extracellular] => deoxycytidine [nucleus] + UTP [nucleus]
   Genes: DCK

184. (reversible) (No1) (HMR_8479_REVNo1)
   deoxycytidine [nucleus] + UTP [nucleus] + 0.0015518 prot_P27707 [extracellular] => dCMP [nucleus] + H+ [nucleus] + UDP [nucleus]
   Genes: DCK

185. (reversible) (No1) (HMR_8451_REVNo1)
   dCMP [nucleus] + dGTP [nucleus] + 3.8052e-06 prot_P30085 [extracellular] => dCDP [nucleus] + dGDP [nucleus]
   Genes: CMPK1

186. (No1) (HMR_7872No1)
   dCDP [nucleus] + UDP [nucleus] + 1.4775e-06 prot_P30085 [extracellular] => dCTP [nucleus] + UMP [nucleus]
   Genes: CMPK1

187. (arm) (arm_HMR_7891)
   ADP + dCTP => pmet_HMR_7891  (nucleus)
   Genes: NME1-NME2 or NME1 or NME2

188. (No1) (HMR_7891No1)
   1.9841e-07 prot_P15531 [extracellular] + pmet_HMR_7891 [nucleus] => ATP [nucleus] + dCDP [nucleus]
   Genes: NME1

189. (No1) (HMR_8453No1)
   2 dCDP [nucleus] + 1.4775e-06 prot_P30085 [extracellular] => dCMP [nucleus] + dCTP [nucleus]
   Genes: CMPK1

190. (reversible) (No1) (HMR_8453_REVNo1)
   dCMP [nucleus] + dCTP [nucleus] + 3.8052e-06 prot_P30085 [extracellular] => 2 dCDP [nucleus]
   Genes: CMPK1

191. (No1) (HMR_8455No1)
   dADP [nucleus] + dCDP [nucleus] + 1.4775e-06 prot_P30085 [extracellular] => dATP [nucleus] + dCMP [nucleus]
   Genes: CMPK1

192. (arm) (arm_HMR_7892)
   ADP + dATP => pmet_HMR_7892  (nucleus)
   Genes: NME1-NME2 or NME1 or NME2

193. (No1) (HMR_7892No1)
   1.9841e-07 prot_P15531 [extracellular] + pmet_HMR_7892 [nucleus] => ATP [nucleus] + dADP [nucleus]
   Genes: NME1

194. (No1) (HMR_7870No1)
   dADP [nucleus] + UDP [nucleus] + 1.4775e-06 prot_P30085 [extracellular] => dATP [nucleus] + UMP [nucleus]
   Genes: CMPK1

195. (reversible) (No1) (HMR_7870_REVNo1)
   dATP [nucleus] + UMP [nucleus] + 1.4775e-06 prot_P30085 [extracellular] => dADP [nucleus] + UDP [nucleus]
   Genes: CMPK1

196. (No1) (HMR_8470No1)
   CDP [nucleus] + dADP [nucleus] + 1.4775e-06 prot_P30085 [extracellular] => CMP [nucleus] + dATP [nucleus]
   Genes: CMPK1

197. (reversible) (No1) (HMR_8455_REVNo1)
   dATP [nucleus] + dCMP [nucleus] + 3.8052e-06 prot_P30085 [extracellular] => dADP [nucleus] + dCDP [nucleus]
   Genes: CMPK1

198. (reversible) (arm) (arm_HMR_7892_REV)
   ATP + dADP => pmet_HMR_7892_REV  (nucleus)
   Genes: NME1-NME2 or NME1 or NME2

199. (reversible) (No1) (HMR_7892_REVNo1)
   1.0522e-06 prot_P15531 [extracellular] + pmet_HMR_7892_REV [nucleus] => ADP [nucleus] + dATP [nucleus]
   Genes: NME1

200. (reversible) (No1) (HMR_8470_REVNo1)
   CMP [nucleus] + dATP [nucleus] + 2.1368e-06 prot_P30085 [extracellular] => CDP [nucleus] + dADP [nucleus]
   Genes: CMPK1

201. (No1) (HMR_8458No1)
   ADP [nucleus] + CDP [nucleus] + 1.4775e-06 prot_P30085 [extracellular] => ATP [nucleus] + CMP [nucleus]
   Genes: CMPK1

202. (No1) (HMR_8460No1)
   CDP [nucleus] + dCDP [nucleus] + 1.4775e-06 prot_P30085 [extracellular] => CTP [nucleus] + dCMP [nucleus]
   Genes: CMPK1

203. (reversible) (No1) (HMR_8460_REVNo1)
   CTP [nucleus] + dCMP [nucleus] + 3.8052e-06 prot_P30085 [extracellular] => CDP [nucleus] + dCDP [nucleus]
   Genes: CMPK1

204. (No1) (HMR_8464No1)
   CDP [nucleus] + GDP [nucleus] + 7.3099e-06 prot_P30085 [extracellular] => CMP [nucleus] + GTP [nucleus]
   Genes: CMPK1

205. (No1) (HMR_8466No1)
   2 CDP [nucleus] + 1.4775e-06 prot_P30085 [extracellular] => CMP [nucleus] + CTP [nucleus]
   Genes: CMPK1

206. (reversible) (No1) (HMR_8466_REVNo1)
   CMP [nucleus] + CTP [nucleus] + 2.1368e-06 prot_P30085 [extracellular] => 2 CDP [nucleus]
   Genes: CMPK1

207. (No1) (HMR_8468No1)
   CDP [nucleus] + UDP [nucleus] + 1.4775e-06 prot_P30085 [extracellular] => CMP [nucleus] + UTP [nucleus]
   Genes: CMPK1

208. (arm) (arm_HMR_7884)
   ADP + UTP => pmet_HMR_7884  (nucleus)
   Genes: NME1-NME2 or NME1 or NME2

209. (No1) (HMR_7884No1)
   1.9841e-07 prot_P15531 [extracellular] + pmet_HMR_7884 [nucleus] => ATP [nucleus] + UDP [nucleus]
   Genes: NME1